Pathway: Microbial metabolism in diverse environments - Nocardia brasiliensis (part 3 of 3)
KEGG pathway nbr01120
Organism: Nocardia brasiliensis (Prokaryotes > Bacteria > Actinomycetota > Nocardia)
Genes are placed on KEGG's reference pathway by orthology. The organism may not use every step.

[Further reactions]
* L-Homoserine <=> O-Phospho-L-homoserine. ATP + L-Homoserine <=> ADP + O-Phospho-L-homoserine (R01771, EC 2.7.1.39). Catalysed by homoserine kinase: O3I_006200.
* O-Phospho-L-homoserine <=> L-Threonine. O-Phospho-L-homoserine + H2O <=> L-Threonine + Orthophosphate (R01466, EC 4.2.3.1). Catalysed by threonine synthase: O3I_006195, O3I_015660, O3I_021565.
* L-Homoserine <=> L-Aspartate 4-semialdehyde. L-Homoserine + NAD+ <=> L-Aspartate 4-semialdehyde + NADH + H+ (R01773, EC 1.1.1.3). Catalysed by homoserine dehydrogenase: O3I_006190.
* L-Homoserine <=> L-Aspartate 4-semialdehyde. L-Homoserine + NADP+ <=> L-Aspartate 4-semialdehyde + NADPH + H+ (R01775, EC 1.1.1.3). Catalysed by homoserine dehydrogenase: O3I_006190.
* L-Homoserine <=> O-Succinyl-L-homoserine. Succinyl-CoA + L-Homoserine <=> CoA + O-Succinyl-L-homoserine (R01777, EC 2.3.1.46). Catalysed by homoserine O-acetyltransferase/O-succinyltransferase: metX (O3I_005190).
* Androstenedione <=> Androsta-1,4-diene-3,17-dione. Androstenedione + Acceptor <=> Androsta-1,4-diene-3,17-dione + Reduced acceptor (R09884, EC 1.3.99.4). Catalysed by 3-oxosteroid 1-dehydrogenase: O3I_002610.
* Androsta-1,4-diene-3,17-dione <=> 9alpha-Hydroxyandrosta-1,4-diene-3,17-dione. Androsta-1,4-diene-3,17-dione + 2 Reduced ferredoxin + 2 H+ + Oxygen <=> 9alpha-Hydroxyandrosta-1,4-diene-3,17-dione + 2 Oxidized ferredoxin + H2O (R09860, EC 1.14.15.30). Catalysed by 3-ketosteroid 9alpha-monooxygenase subunit A: O3I_002680; 3-ketosteroid 9alpha-monooxygenase subunit B: O3I_006885, O3I_038125.
* 3-Hydroxy-9,10-secoandrosta-1,3,5(10)-triene-9,17-dione <=> 3,4-Dihydroxy-9,10-secoandrosta-1,3,5(10)-triene-9,17-dione. 3-Hydroxy-9,10-secoandrosta-1,3,5(10)-triene-9,17-dione + Reduced FMN + Oxygen <=> 3,4-Dihydroxy-9,10-secoandrosta-1,3,5(10)-triene-9,17-dione + FMN + H2O (R09819, EC 1.14.14.12). Catalysed by 3-hydroxy-9,10-secoandrosta-1,3,5(10)-triene-9,17-dione monooxygenase: O3I_002675, O3I_016840.
* 3,4-Dihydroxy-9,10-secoandrosta-1,3,5(10)-triene-9,17-dione <=> 3-Hydroxy-5,9,17-trioxo-4,5:9,10-disecoandrosta-1(10),2-dien-4-oate. 3,4-Dihydroxy-9,10-secoandrosta-1,3,5(10)-triene-9,17-dione + Oxygen <=> 3-Hydroxy-5,9,17-trioxo-4,5:9,10-disecoandrosta-1(10),2-dien-4-oate (R04597, EC 1.13.11.25). Catalysed by 3,4-dihydroxy-9,10-secoandrosta-1,3,5(10)-triene-9,17-dione 4,5-dioxygenase: O3I_002665.
* Links 3-Hydroxy-5,9,17-trioxo-4,5:9,10-disecoandrosta-1(10),2-dien-4-oate and 3-[(3aS,4S,7aS)-7a-Methyl-1,5-dioxo-octahydro-1H-inden-4-yl]propanoate. 3-Hydroxy-5,9,17-trioxo-4,5:9,10-disecoandrosta-1(10),2-dien-4-oate + H2O <=> 3-[(3aS,4S,7aS)-7a-Methyl-1,5-dioxo-octahydro-1H-inden-4-yl]propanoate + (2Z,4Z)-2-Hydroxyhexa-2,4-dienoate (R09883, EC 3.7.1.17). Catalysed by 4,5:9,10-diseco-3-hydroxy-5,9,17-trioxoandrosta-1(10),2-diene-4-oate hydrolase: O3I_002670.
* 3-[(3aS,4S,7aS)-7a-Methyl-1,5-dioxo-octahydro-1H-inden-4-yl]propanoate <=> 3-[(3aS,4S,7aS)-7a-Methyl-1,5-dioxo-octahydro-1H-inden-4-yl]propanoyl-CoA. ATP + 3-[(3aS,4S,7aS)-7a-Methyl-1,5-dioxo-octahydro-1H-inden-4-yl]propanoate + CoA <=> AMP + Diphosphate + 3-[(3aS,4S,7aS)-7a-Methyl-1,5-dioxo-octahydro-1H-inden-4-yl]propanoyl-CoA (R10769, EC 6.2.1.41). Catalysed by HIP---CoA ligase: O3I_002775.
* 3-[(3aS,4S,7aS)-7a-Methyl-1,5-dioxo-octahydro-1H-inden-4-yl]propanoyl-CoA <=> 3-[(3aS,4S,5R,7aS)-5-Hydroxy-7a-methyl-1-oxooctahydro-1H-inden-4-yl]propanoyl-CoA (R13475, EC 1.1.-.-). Catalysed by hydroxylacyl dehydrogenase: O3I_002785.
* D-Mannonate <=> D-Fructuronate. D-Mannonate + NAD+ <=> D-Fructuronate + NADH + H+ (R02454, EC 1.1.1.57). Catalysed by fructuronate reductase: O3I_016880.
* epsilon-Caprolactone <=> 6-Hydroxyhexanoic acid. epsilon-Caprolactone + H2O <=> 6-Hydroxyhexanoic acid (R03751, EC 3.1.1.17). Catalysed by gluconolactonase: O3I_034145.
* 4-Hydroxyphenylacetate <=> 3,4-Dihydroxyphenylacetate. 4-Hydroxyphenylacetate + Oxygen + NADH + H+ <=> 3,4-Dihydroxyphenylacetate + NAD+ + H2O (R02698, EC 1.14.14.9). Catalysed by 4-hydroxyphenylacetate 3-monooxygenase: O3I_018985.
* N-Succinyl-LL-2,6-diaminoheptanedioate <=> LL-2,6-Diaminoheptanedioate. N-Succinyl-LL-2,6-diaminoheptanedioate + H2O <=> Succinate + LL-2,6-Diaminoheptanedioate (R02734, EC 3.5.1.18). Catalysed by succinyl-diaminopimelate desuccinylase: O3I_021370, O3I_035860.
* LL-2,6-Diaminoheptanedioate <=> meso-2,6-Diaminoheptanedioate (R02735, EC 5.1.1.7). Catalysed by diaminopimelate epimerase: dapF (O3I_029935).
* meso-2,6-Diaminoheptanedioate <=> L-Lysine. meso-2,6-Diaminoheptanedioate <=> L-Lysine + CO2 (R00451, EC 4.1.1.20). Catalysed by diaminopimelate decarboxylase: O3I_006185, O3I_008045, O3I_008050, O3I_012915, O3I_019895, O3I_036900.
* 2-Carboxy-2,5-dihydro-5-oxofuran-2-acetate <=> 3-Carboxy-cis,cis-muconate (R03307, EC 5.5.1.2). Catalysed by 3-carboxy-cis,cis-muconate cycloisomerase: O3I_021755, O3I_033185.
* 2-Carboxy-2,5-dihydro-5-oxofuran-2-acetate <=> 2-Oxo-2,3-dihydrofuran-5-acetate. 2-Carboxy-2,5-dihydro-5-oxofuran-2-acetate <=> 2-Oxo-2,3-dihydrofuran-5-acetate + CO2 (R03470, EC 4.1.1.44). Catalysed by 4-carboxymuconolactone decarboxylase: O3I_015780, O3I_016900, O3I_020140, O3I_021745, O3I_023340, O3I_038075.
* 3-Hydroxy-3-(4-methylpent-3-en-1-yl)glutaryl-CoA <=> 7-Methyl-3-oxo-6-octenoyl-CoA. 3-Hydroxy-3-(4-methylpent-3-en-1-yl)glutaryl-CoA <=> 7-Methyl-3-oxo-6-octenoyl-CoA + Acetate (R08090, EC 4.1.3.4). Catalysed by hydroxymethylglutaryl-CoA lyase: O3I_035370.
* 7-Methyl-3-oxo-6-octenoyl-CoA <=> 5-Methylhex-4-enoyl-CoA + Acetyl-CoA. 7-Methyl-3-oxo-6-octenoyl-CoA + CoA <=> 5-Methylhex-4-enoyl-CoA + Acetyl-CoA (R08091, EC 2.3.1.16). Catalysed by acetyl-CoA acyltransferase: O3I_002800, O3I_002865, O3I_003405, O3I_005245, O3I_032645, O3I_035060, O3I_041190.
* (2E)-5-Methylhexa-2,4-dienoyl-CoA <=> 3-Hydroxy-5-methylhex-4-enoyl-CoA. (2E)-5-Methylhexa-2,4-dienoyl-CoA + H2O <=> 3-Hydroxy-5-methylhex-4-enoyl-CoA (R08093, EC 4.2.1.17). Catalysed by enoyl-CoA hydratase: O3I_006115, O3I_029395, O3I_032210; 3-hydroxyacyl-CoA dehydrogenase / enoyl-CoA hydratase / 3-hydroxybutyryl-CoA epimerase: O3I_001385, O3I_003940.
* 3-Hydroxy-5-methylhex-4-enoyl-CoA <=> 5-Methyl-3-oxo-4-hexenoyl-CoA. 3-Hydroxy-5-methylhex-4-enoyl-CoA + NAD+ <=> 5-Methyl-3-oxo-4-hexenoyl-CoA + NADH + H+ (R08094, EC 1.1.1.35). Catalysed by 3-hydroxyacyl-CoA dehydrogenase / enoyl-CoA hydratase / 3-hydroxybutyryl-CoA epimerase: O3I_001385, O3I_003940.
* 5-Methyl-3-oxo-4-hexenoyl-CoA <=> 3-Methylcrotonyl-CoA. 5-Methyl-3-oxo-4-hexenoyl-CoA + CoA <=> 3-Methylcrotonyl-CoA + Acetyl-CoA (R08095, EC 2.3.1.16). Catalysed by acetyl-CoA acyltransferase: O3I_002800, O3I_002865, O3I_003405, O3I_005245, O3I_032645, O3I_035060, O3I_041190.
* 4-Hydroxyphenylglyoxylate <=> 4-Hydroxybenzaldehyde. 4-Hydroxyphenylglyoxylate <=> 4-Hydroxybenzaldehyde + CO2 (R02672, EC 4.1.1.7). Catalysed by benzoylformate decarboxylase: O3I_032800.
* O-Phospho-L-serine <=> 3-Phosphonooxypyruvate. O-Phospho-L-serine + 2-Oxoglutarate <=> 3-Phosphonooxypyruvate + L-Glutamate (R04173, EC 2.6.1.52). Catalysed by phosphoserine aminotransferase: O3I_003680.
* 2,3,4,5-Tetrahydrodipicolinate <=> (2S,4S)-4-Hydroxy-2,3,4,5-tetrahydrodipicolinate. 2,3,4,5-Tetrahydrodipicolinate + NAD+ + H2O <=> (2S,4S)-4-Hydroxy-2,3,4,5-tetrahydrodipicolinate + NADH + H+ (R04198, EC 1.17.1.8). Catalysed by 4-hydroxy-tetrahydrodipicolinate reductase: O3I_030320.
* 2,3,4,5-Tetrahydrodipicolinate <=> (2S,4S)-4-Hydroxy-2,3,4,5-tetrahydrodipicolinate. 2,3,4,5-Tetrahydrodipicolinate + NADP+ + H2O <=> (2S,4S)-4-Hydroxy-2,3,4,5-tetrahydrodipicolinate + NADPH + H+ (R04199, EC 1.17.1.8). Catalysed by 4-hydroxy-tetrahydrodipicolinate reductase: O3I_030320.
* Protoanemonin <=> cis-Acetylacrylate. Protoanemonin + H2O <=> cis-Acetylacrylate (R05510, EC 3.1.1.45). Catalysed by carboxymethylenebutenolidase: O3I_020765.
* 2,3,4,5-Tetrahydrodipicolinate <=> N-Succinyl-2-L-amino-6-oxoheptanedioate. Succinyl-CoA + 2,3,4,5-Tetrahydrodipicolinate + H2O <=> CoA + N-Succinyl-2-L-amino-6-oxoheptanedioate (R04365, EC 2.3.1.117). Catalysed by 2,3,4,5-tetrahydropyridine-2,6-dicarboxylate N-succinyltransferase: O3I_035865.
* N-Succinyl-LL-2,6-diaminoheptanedioate <=> N-Succinyl-2-L-amino-6-oxoheptanedioate. N-Succinyl-LL-2,6-diaminoheptanedioate + 2-Oxoglutarate <=> N-Succinyl-2-L-amino-6-oxoheptanedioate + L-Glutamate (R04475, EC 2.6.1.17). Catalysed by acetylornithine/N-succinyldiaminopimelate aminotransferase: argD (O3I_013530); N-succinyldiaminopimelate aminotransferase: O3I_003535, O3I_010755.
* cis-4-Carboxymethylenebut-2-en-4-olide <=> 2-Maleylacetate. cis-4-Carboxymethylenebut-2-en-4-olide + H2O <=> 2-Maleylacetate (R03893, EC 3.1.1.45). Catalysed by carboxymethylenebutenolidase: O3I_020765.
* 1,2-Dichloroethane <=> 2-Chloroethanol. 1,2-Dichloroethane + H2O <=> 2-Chloroethanol + Hydrochloric acid (R05284, EC 3.8.1.5). Catalysed by haloalkane dehalogenase: O3I_000045, O3I_006590.
* Chloroacetaldehyde <=> Chloroacetic acid. Chloroacetaldehyde + NAD+ + H2O <=> Chloroacetic acid + NADH + H+ (R05286, EC 1.2.1.3). Catalysed by aldehyde dehydrogenase (NAD+): O3I_020155, O3I_040760.
* Chloroacetic acid <=> Glycolate. Chloroacetic acid + H2O <=> Glycolate + Hydrochloric acid (R05287, EC 3.8.1.2, 3.8.1.3). Catalysed by 2-haloacid dehalogenase: O3I_017100; haloacetate dehalogenase: O3I_003895, O3I_026365.
* trans-1,3-Dichloropropene <=> trans-3-Chloro-2-propene-1-ol. trans-1,3-Dichloropropene + H2O <=> trans-3-Chloro-2-propene-1-ol + Hydrochloric acid (R05367, EC 3.8.1.5). Catalysed by haloalkane dehalogenase: O3I_000045, O3I_006590.
* trans-3-Chloro-2-propene-1-ol <=> trans-3-Chloroallyl aldehyde. trans-3-Chloro-2-propene-1-ol + NAD+ <=> trans-3-Chloroallyl aldehyde + NADH + H+ (R05233, EC 1.1.1.1). Catalysed by S-(hydroxymethyl)glutathione dehydrogenase / alcohol dehydrogenase: O3I_010385; alcohol dehydrogenase, propanol-preferring: O3I_017640, O3I_021240, O3I_034330.
* trans-3-Chloroallyl aldehyde <=> trans-3-Chloroacrylic acid. trans-3-Chloroallyl aldehyde + H2O <=> trans-3-Chloroacrylic acid + 2 H+ (R05237, EC 1.2.1.3). Catalysed by aldehyde dehydrogenase (NAD+): O3I_020155, O3I_040760.
* cis-1,3-Dichloropropene <=> cis-3-Chloro-2-propene-1-ol. cis-1,3-Dichloropropene + H2O <=> cis-3-Chloro-2-propene-1-ol + Hydrochloric acid (R05368, EC 3.8.1.5). Catalysed by haloalkane dehalogenase: O3I_000045, O3I_006590.
* cis-3-Chloro-2-propene-1-ol <=> cis-3-Chloroallyl aldehyde. cis-3-Chloro-2-propene-1-ol + NAD+ <=> cis-3-Chloroallyl aldehyde + NADH + H+ (R05234, EC 1.1.1.1). Catalysed by S-(hydroxymethyl)glutathione dehydrogenase / alcohol dehydrogenase: O3I_010385; alcohol dehydrogenase, propanol-preferring: O3I_017640, O3I_021240, O3I_034330.
* cis-3-Chloroallyl aldehyde <=> cis-3-Chloroacrylic acid. cis-3-Chloroallyl aldehyde + H2O <=> cis-3-Chloroacrylic acid + 2 H+ (R05238, EC 1.2.1.3). Catalysed by aldehyde dehydrogenase (NAD+): O3I_020155, O3I_040760.
* 1,3,4,6-Tetrachloro-1,4-cyclohexadiene <=> 2,4,5-Trichloro-2,5-cyclohexadiene-1-ol. 1,3,4,6-Tetrachloro-1,4-cyclohexadiene + H2O <=> 2,4,5-Trichloro-2,5-cyclohexadiene-1-ol + Hydrochloric acid (R05369, EC 3.8.1.5). Catalysed by haloalkane dehalogenase: O3I_000045, O3I_006590.
* 2,4,5-Trichloro-2,5-cyclohexadiene-1-ol <=> 2,5-Dichloro-2,5-cyclohexadiene-1,4-diol. 2,4,5-Trichloro-2,5-cyclohexadiene-1-ol + H2O <=> 2,5-Dichloro-2,5-cyclohexadiene-1,4-diol + Hydrochloric acid (R05370, EC 3.8.1.5). Catalysed by haloalkane dehalogenase: O3I_000045, O3I_006590.
* Benzoylacetyl-CoA <=> Benzoyl-CoA. Benzoylacetyl-CoA + CoA <=> Benzoyl-CoA + Acetyl-CoA (R05506, EC 2.3.1.16). Catalysed by acetyl-CoA acyltransferase: O3I_002800, O3I_002865, O3I_003405, O3I_005245, O3I_032645, O3I_035060, O3I_041190.
* 3-(3-Hydroxyphenyl)propanoic acid <=> 3-(2,3-Dihydroxyphenyl)propanoate. 3-(3-Hydroxyphenyl)propanoic acid + Oxygen + NADH + H+ <=> 3-(2,3-Dihydroxyphenyl)propanoate + H2O + NAD+ (R06786, EC 1.14.13.127). Catalysed by 3-(3-hydroxy-phenyl)propionate hydroxylase: O3I_019040, O3I_022415.
* Phenylpropanoate <=> cis-3-(Carboxy-ethyl)-3,5-cyclo-hexadiene-1,2-diol. Phenylpropanoate + Oxygen + NADH + H+ <=> cis-3-(Carboxy-ethyl)-3,5-cyclo-hexadiene-1,2-diol + NAD+ (R06782, EC 1.14.12.19). Catalysed by 3-phenylpropionate/trans-cinnamate dioxygenase ferredoxin reductase component: O3I_008695; 3-phenylpropionate/trans-cinnamate dioxygenase ferredoxin component: O3I_018390.
* cis-2-Chloro-4-carboxymethylenebut-2-en-1,4-olide <=> 2-Chloromaleylacetate. cis-2-Chloro-4-carboxymethylenebut-2-en-1,4-olide + H2O <=> 2-Chloromaleylacetate (R05511, EC 3.1.1.45). Catalysed by carboxymethylenebutenolidase: O3I_020765.
* trans-4-Carboxymethylenebut-2-en-4-olide <=> 2-Maleylacetate. trans-4-Carboxymethylenebut-2-en-4-olide + H2O <=> 2-Maleylacetate (R06838, EC 3.1.1.45). Catalysed by carboxymethylenebutenolidase: O3I_020765.
* Urea-1-carboxylate <=> CO2. Urea-1-carboxylate + H2O <=> 2 CO2 + 2 Ammonia (R00005, EC 3.5.1.54). Catalysed by allophanate hydrolase: O3I_001685.
* Limonene-1,2-epoxide <=> Limonene-1,2-diol. Limonene-1,2-epoxide + H2O <=> Limonene-1,2-diol (R05784, EC 3.3.2.8). Catalysed by limonene-1,2-epoxide hydrolase: O3I_031570, O3I_036280.
* 2,5-Dichloro-carboxymethylenebut-2-en-4-olide <=> 2,5-Dichloro-4-oxohex-2-enedioate. 2,5-Dichloro-carboxymethylenebut-2-en-4-olide + H2O <=> 2,5-Dichloro-4-oxohex-2-enedioate (R06835, EC 3.1.1.45). Catalysed by carboxymethylenebutenolidase: O3I_020765.
* 1-Hydroxymethylnaphthalene <=> 1-Naphthaldehyde. 1-Hydroxymethylnaphthalene + NAD+ <=> 1-Naphthaldehyde + NADH + H+ (R06917, EC 1.1.1.1). Catalysed by S-(hydroxymethyl)glutathione dehydrogenase / alcohol dehydrogenase: O3I_010385; alcohol dehydrogenase, propanol-preferring: O3I_017640, O3I_021240, O3I_034330.
* (2-Naphthyl)methanol <=> 2-Naphthaldehyde. (2-Naphthyl)methanol + NAD+ <=> 2-Naphthaldehyde + NADH + H+ (R06927, EC 1.1.1.1). Catalysed by S-(hydroxymethyl)glutathione dehydrogenase / alcohol dehydrogenase: O3I_010385; alcohol dehydrogenase, propanol-preferring: O3I_017640, O3I_021240, O3I_034330.
* 2-Phenylacetamide <=> Phenylacetic acid. 2-Phenylacetamide + H2O <=> Phenylacetic acid + Ammonia (R02540, EC 3.5.1.4). Catalysed by amidase: O3I_002170, O3I_007025, O3I_007665, O3I_009705, O3I_016470, O3I_019410, O3I_020595, O3I_022955.
* Phenylacetonitrile <=> Phenylacetic acid. Phenylacetonitrile + 2 H2O <=> Phenylacetic acid + Ammonia (R07855, EC 3.5.5.1). Catalysed by nitrilase: O3I_007265.
* alpha-Oxo-benzeneacetic acid <=> Benzaldehyde. alpha-Oxo-benzeneacetic acid <=> Benzaldehyde + CO2 (R01764, EC 4.1.1.7). Catalysed by benzoylformate decarboxylase: O3I_032800.
* beta-1,2,3,4,5,6-Hexachlorocyclohexane <=> beta-2,3,4,5,6-Pentachlorocyclohexanol. beta-1,2,3,4,5,6-Hexachlorocyclohexane + H2O <=> beta-2,3,4,5,6-Pentachlorocyclohexanol + Hydrochloric acid (R07669, EC 3.8.1.5). Catalysed by haloalkane dehalogenase: O3I_000045, O3I_006590.
* beta-2,3,4,5,6-Pentachlorocyclohexanol <=> beta-2,3,5,6-Tetrachloro-1,4-cyclohexanediol. beta-2,3,4,5,6-Pentachlorocyclohexanol + H2O <=> beta-2,3,5,6-Tetrachloro-1,4-cyclohexanediol + Hydrochloric acid (R07670, EC 3.8.1.5). Catalysed by haloalkane dehalogenase: O3I_000045, O3I_006590.
* Thiobenzamide <=> Thiobenzamide S-oxide. Thiobenzamide + Oxygen + NADPH + H+ <=> Thiobenzamide S-oxide + NADP+ + H2O (R07836, EC 1.14.13.-). Catalysed by monooxygenase: O3I_006825, O3I_036755.
* Thiobenzamide S-oxide <=> Thiobenzamide S,S-dioxide. Thiobenzamide S-oxide + NADPH + H+ + Oxygen <=> Thiobenzamide S,S-dioxide + NADP+ + H2O (R07837, EC 1.14.13.-). Catalysed by monooxygenase: O3I_006825, O3I_036755.
* Benzonitrile <=> Benzoate. Benzonitrile + 2 H2O <=> Benzoate + Ammonia (R05591, EC 3.5.5.1). Catalysed by nitrilase: O3I_007265.
* Benzamide <=> Benzoate. Benzamide + H2O <=> Benzoate + Ammonia (R05590, EC 3.5.1.4). Catalysed by amidase: O3I_002170, O3I_007025, O3I_007665, O3I_009705, O3I_016470, O3I_019410, O3I_020595, O3I_022955.
* Trinitrotoluene <=> 4-Hydroxylamino-2,6-dinitrotoluene. Trinitrotoluene + 2 NADPH + 2 H+ <=> 4-Hydroxylamino-2,6-dinitrotoluene + 2 NADP+ + H2O (R08014, EC 1.-.-.-). Catalysed by N-ethylmaleimide reductase: O3I_003105, O3I_037285.
* Trinitrotoluene <=> 4-Hydroxylamino-2,6-dinitrotoluene. Trinitrotoluene + 2 NADH + 2 H+ <=> 4-Hydroxylamino-2,6-dinitrotoluene + 2 NAD+ + H2O (R08017, EC 1.-.-.-). Catalysed by N-ethylmaleimide reductase: O3I_003105, O3I_037285.
* Trinitrotoluene <=> 2-Hydroxylamino-4,6-dinitrotoluene. Trinitrotoluene + 2 NADH + 2 H+ <=> 2-Hydroxylamino-4,6-dinitrotoluene + 2 NAD+ + H2O (R08042, EC 1.-.-.-). Catalysed by N-ethylmaleimide reductase: O3I_003105, O3I_037285.
* Links (R)-(+)-Citronellal and Citronellate. (R)-(+)-Citronellal + NAD+ + H2O <=> Citronellate + NADH + H+ (R08087, EC 1.2.1.-). Catalysed by citronellol/citronellal dehydrogenase: O3I_000905, O3I_018820.
* Citronellyl-CoA <=> Geranoyl-CoA. Citronellyl-CoA + Acceptor <=> Geranoyl-CoA + Reduced acceptor (R08089, EC 1.3.99.-). Catalysed by citronellyl-CoA dehydrogenase: O3I_017615.
* Links (S)-(-)-Citronellal and Citronellate. (S)-(-)-Citronellal + NAD+ + H2O <=> Citronellate + NADH + H+ (R08096, EC 1.2.1.-). Catalysed by citronellol/citronellal dehydrogenase: O3I_000905, O3I_018820.
* 5-Fluoromuconolactone <=> 2-Maleylacetate. 5-Fluoromuconolactone + H2O <=> 2-Maleylacetate + Hydrofluoric acid (R08120, EC 3.1.1.45). Catalysed by carboxymethylenebutenolidase: O3I_020765.
* 4-Fluoromuconolactone <=> 2-Maleylacetate. 4-Fluoromuconolactone + H2O <=> 2-Maleylacetate + Hydrofluoric acid (R08121, EC 3.1.1.45). Catalysed by carboxymethylenebutenolidase: O3I_020765.
* L-Fucose <=> L-Fucono-1,5-lactone. L-Fucose + NAD+ <=> L-Fucono-1,5-lactone + NADH + H+ (R08926, EC 1.1.1.122). Catalysed by D-threo-aldose 1-dehydrogenase: O3I_017520.
* L-Fucono-1,5-lactone <=> L-Fuconate. L-Fucono-1,5-lactone + H2O <=> L-Fuconate (R10689, EC 3.1.1.120). Catalysed by L-fucono-1,5-lactonase: O3I_017530.
* L-Fuconate <=> 2-Dehydro-3-deoxy-L-fuconate. L-Fuconate <=> 2-Dehydro-3-deoxy-L-fuconate + H2O (R03688, EC 4.2.1.68). Catalysed by L-fuconate dehydratase: O3I_017500.
* 2,3,5-Trichlorodienelactone <=> 2,3,5-Trichloromaleylacetate. 2,3,5-Trichlorodienelactone + H2O <=> 2,3,5-Trichloromaleylacetate (R09136, EC 3.1.1.45). Catalysed by carboxymethylenebutenolidase: O3I_020765.
* 3-Chloro-2-methyldienelactone <=> 3-Chloro-2-methylmaleylacetate. 3-Chloro-2-methyldienelactone + H2O <=> 3-Chloro-2-methylmaleylacetate (R09220, EC 3.1.1.45). Catalysed by carboxymethylenebutenolidase: O3I_020765.
* 2-Chloro-5-methyl-cis-dienelactone <=> 2-Chloro-5-methylmaleylacetate. 2-Chloro-5-methyl-cis-dienelactone + H2O <=> 2-Chloro-5-methylmaleylacetate (R09222, EC 3.1.1.45). Catalysed by carboxymethylenebutenolidase: O3I_020765.
* (4S)-Limonene-1,2-epoxide <=> (1R,2R,4S)-Limonene-1,2-diol. (4S)-Limonene-1,2-epoxide + H2O <=> (1R,2R,4S)-Limonene-1,2-diol (R09387, EC 3.3.2.8). Catalysed by limonene-1,2-epoxide hydrolase: O3I_031570, O3I_036280.
* 1D-chiro-Inositol <=> 1-Keto-D-chiro-inositol. 1D-chiro-Inositol + NAD+ <=> 1-Keto-D-chiro-inositol + NADH + H+ (R09951, EC 1.1.1.369). Catalysed by myo-inositol 2-dehydrogenase / D-chiro-inositol 1-dehydrogenase: O3I_031835.
* 5alpha-Androstane-3,17-dione <=> Androstenedione. 5alpha-Androstane-3,17-dione + Acceptor <=> Androstenedione + Reduced acceptor (R01834, EC 1.3.99.5). Catalysed by 3-oxo-5alpha-steroid 4-dehydrogenase: O3I_002615.
* 5-Androstene-3,17-dione <=> Androstenedione (R09955, EC 5.3.3.1). Catalysed by steroid Delta-isomerase: O3I_002875, O3I_008870, O3I_012175, O3I_037425.
* Links beta-Citronellol and (R)-(+)-Citronellal. beta-Citronellol + NAD+ <=> (R)-(+)-Citronellal + NADH + H+ (R10125, EC 1.1.1.-). Catalysed by citronellol/citronellal dehydrogenase: O3I_000905, O3I_018820.
* Links (-)-Citronellol and (S)-(-)-Citronellal. (-)-Citronellol + NAD+ <=> (S)-(-)-Citronellal + NADH + H+ (R10126, EC 1.1.1.-). Catalysed by citronellol/citronellal dehydrogenase: O3I_000905, O3I_018820.
* Methanesulfonic acid <=> Sulfite. Methanesulfonic acid + Reduced FMN + Oxygen <=> FMN + Sulfite + H2O + Formaldehyde (R10206, EC 1.14.14.34, 1.14.14.5). Catalysed by FMN reductase: O3I_040505; alkanesulfonate monooxygenase: O3I_015460, O3I_025950.
* 2-Aminoethylphosphonate <=> Phosphonoacetaldehyde. 2-Aminoethylphosphonate + Oxygen + H2O <=> Phosphonoacetaldehyde + Ammonia + Hydrogen peroxide (R13389, EC 1.5.3.27). Catalysed by 2-(methylaminoethyl)phosphonate oxidase: O3I_030790.
* 3,24-Dioxocholest-4-en-26-oyl-CoA <=> 3-Oxochol-4-en-24-oyl-CoA. 3,24-Dioxocholest-4-en-26-oyl-CoA + CoA <=> 3-Oxochol-4-en-24-oyl-CoA + Propanoyl-CoA (R13467, EC 2.3.1.16). Catalysed by acetyl-CoA acyltransferase: O3I_002800, O3I_002865, O3I_003405, O3I_005245, O3I_032645, O3I_035060, O3I_041190.
* 3-Oxochol-4-en-24-oyl-CoA <=> 3-Oxochol-4,22-dien-24-oyl-CoA. 3-Oxochol-4-en-24-oyl-CoA + Acceptor <=> 3-Oxochol-4,22-dien-24-oyl-CoA + Reduced acceptor (R13468, EC 1.3.99.-). Catalysed by 3-oxochol-4-en-24-oyl-CoA dehydrogenase: O3I_002520.
* (22S)-Hydroxy-3-oxochol-4-en-24-oyl-CoA <=> 3,22-Dioxochol-4-en-24-oyl-CoA. (22S)-Hydroxy-3-oxochol-4-en-24-oyl-CoA + NAD+ <=> 3,22-Dioxochol-4-en-24-oyl-CoA + NADH + H+ (R13470, EC 1.1.1.-). Catalysed by (22S)-hydroxy-3-oxochol-4-en-24-oyl-CoA dehydrogenase: fabG (O3I_002950).
* 3,22-Dioxochol-4-en-24-oyl-CoA <=> 3-Oxopregnene-20-carboxyl-CoA. 3,22-Dioxochol-4-en-24-oyl-CoA + CoA <=> 3-Oxopregnene-20-carboxyl-CoA + Acetyl-CoA (R13471, EC 2.3.1.16). Catalysed by acetyl-CoA acyltransferase: O3I_002800, O3I_002865, O3I_003405, O3I_005245, O3I_032645, O3I_035060, O3I_041190.
* 3-Oxo-4,17-pregnadiene-20-carboxyl-CoA <=> 17-Hydroxy-3-oxo-4-pregnene-20-carboxyl-CoA. 3-Oxo-4,17-pregnadiene-20-carboxyl-CoA + H2O <=> 17-Hydroxy-3-oxo-4-pregnene-20-carboxyl-CoA (R13473, EC 4.2.1.-). Catalysed by 3-oxo-4,17-pregnadiene-20-carboxyl-CoA hydratase alpha subunit: O3I_002535; 3-oxo-4,17-pregnadiene-20-carboxyl-CoA hydratase beta subunit: O3I_002540.
* 17-Hydroxy-3-oxo-4-pregnene-20-carboxyl-CoA <=> Androstenedione. 17-Hydroxy-3-oxo-4-pregnene-20-carboxyl-CoA <=> Androstenedione + Propanoyl-CoA (R13474, EC 4.1.3.-). Catalysed by 17-hydroxy-3-oxo-4-pregnene-20-carboxyl-CoA lyase: O3I_002545.
* (2E)-3-[(3aS,4S,5R,7aS)-5-Hydroxy-7a-methyl-1-oxooctahydro-1H-inden-4-yl]prop-2-enoyl-CoA <=> 3-[(3aS,4S,5R,7aS)-5-Hydroxy-7a-methyl-1-oxooctahydro-1H-inden-4-yl]-3-hydroxypropanoyl-CoA. (2E)-3-[(3aS,4S,5R,7aS)-5-Hydroxy-7a-methyl-1-oxooctahydro-1H-inden-4-yl]prop-2-enoyl-CoA + H2O <=> 3-[(3aS,4S,5R,7aS)-5-Hydroxy-7a-methyl-1-oxooctahydro-1H-inden-4-yl]-3-hydroxypropanoyl-CoA (R13477, EC 4.2.1.-). Catalysed by enoyl-CoA hydratase: O3I_010100.
* 3-[(3aS,4S,5R,7aS)-5-Hydroxy-7a-methyl-1-oxooctahydro-1H-inden-4-yl]-3-oxopropanoyl-CoA <=> (3aS,4S,5R,7aS)-5-Hydroxy-7a-methyl-1-oxooctahydro-1H-indene-4-carboxyl-CoA + Acetyl-CoA. 3-[(3aS,4S,5R,7aS)-5-Hydroxy-7a-methyl-1-oxooctahydro-1H-inden-4-yl]-3-oxopropanoyl-CoA + CoA <=> (3aS,4S,5R,7aS)-5-Hydroxy-7a-methyl-1-oxooctahydro-1H-indene-4-carboxyl-CoA + Acetyl-CoA (R13479, EC 2.3.1.16). Catalysed by acetyl-CoA acyltransferase: O3I_002800, O3I_002865, O3I_003405, O3I_005245, O3I_032645, O3I_035060, O3I_041190.
* (3aS,4S,5R,7aS)-5-Hydroxy-7a-methyl-1-oxooctahydro-1H-indene-4-carboxyl-CoA <=> (7aS)-7a-Methyl-1,5-dioxo-2,3,5,6,7,7a-hexahydro-1H-indene-4-carboxyl-CoA (R13480). Catalysed by hydroxylacyl dehydrogenase: O3I_002785; acyl-CoA dehydrogenase: O3I_002815.
* (3R)-2-(2-carboxyethyl)-3-methyl-6-oxocyclohex-1-ene-1-carboxyl-CoA <=> 9-Carboxy-6-methyl-3,7-dioxononanoyl-CoA. (3R)-2-(2-carboxyethyl)-3-methyl-6-oxocyclohex-1-ene-1-carboxyl-CoA + H2O <=> 9-Carboxy-6-methyl-3,7-dioxononanoyl-CoA (R13482, EC 4.1.-.-). Catalysed by COCHEA-CoA hydrolase alpha subunit: O3I_002825; COCHEA-CoA hydrolase beta subunit: O3I_002820.
* 9-Carboxy-6-methyl-3,7-dioxononanoyl-CoA <=> 7-Carboxy-4-methyl-5-oxoheptanoyl-CoA. 9-Carboxy-6-methyl-3,7-dioxononanoyl-CoA + CoA <=> 7-Carboxy-4-methyl-5-oxoheptanoyl-CoA + Acetyl-CoA (R13483, EC 2.3.1.16). Catalysed by acetyl-CoA acyltransferase: O3I_002800, O3I_002865, O3I_003405, O3I_005245, O3I_032645, O3I_035060, O3I_041190.
* Guanidine <=> Carboxyguanidine. ATP + Guanidine + HCO3- <=> ADP + Orthophosphate + Carboxyguanidine (R13626, EC 6.3.4.26). Catalysed by urea/guanidine carboxylase: O3I_037850.
* Carboxyguanidine <=> Urea-1-carboxylate. Carboxyguanidine + H2O <=> Urea-1-carboxylate + Ammonia (R13628, EC 3.5.1.140). Catalysed by carboxyguanidine deiminase: O3I_037840; carboxyguanidine deiminase: O3I_037845.

[Other genes on the map]
* O3I_008030: L-carnitine dehydratase/bile acid-inducible protein F [K01796; EC 5.1.99.4]
* O3I_017290: L-carnitine dehydratase/bile acid-inducible protein F [K01796; EC 5.1.99.4]
* O3I_040515: putative monooxygenase [K17228; EC 1.14.14.35]
* O3I_002525: acyl-CoA dehydrogenase [K22821; EC 1.3.99.-]
* O3I_002530: acyl-CoA dehydrogenase [K22822; EC 1.3.99.-]
* O3I_002605: putative 3-alpha,7-alpha, 12-alpha-trihydroxy-5-beta-cholest-24-enoyl-CoA hydratase [K28218; EC 4.2.1.-]
* O3I_002755: acyl-CoA dehydrogenase [K28221; EC 1.3.99.-]
* O3I_002780: acyl-CoA dehydrogenase [K28222; EC 1.3.99.-]
* O3I_002840: short chain dehydrogenase [K28225; EC 1.1.-.-]
* O3I_002830: enoyl-CoA hydratase [K28227; EC 4.1.-.-]
* O3I_002765: acyl-CoA dehydrogenase [K28230; EC 1.3.99.-]
* O3I_002760: acyl-CoA dehydrogenase [K28231; EC 1.3.99.-]
* O3I_002770: enoyl-CoA hydratase [K28232; EC 4.2.1.-]

[Modules complete in this genome]
* Ectoine biosynthesis, aspartate => ectoine (M00033)
* Pentose phosphate pathway, oxidative phase, glucose-6P => ribulose-5P (M00006)
* Pentose phosphate pathway, non-oxidative phase, fructose-6P => ribose-5P (M00007)
* Assimilatory sulfate reduction, sulfate => H2S (M00176)
* Dissimilatory nitrate reduction, nitrate => ammonia (M00530)
* Phosphate acetyltransferase-acetate kinase pathway, acetyl-CoA => acetate (M00579)
* CAM (Crassulacean acid metabolism), dark (M00168)
* Methylcitrate cycle (M00982)
